Phospholipid Biosynthesis CL(10:0/15:1(9Z)/18:1(9Z)/23:1(11Z)) (PW756700)

Organism: Escherichia coli
Category: Metabolic

Summary
Phospholipids are membrane components in E. coli. The major phospholipids of E. coli are phosphatidylethanolamine, phosphatidylglycerol and cardiolipin. All phospholipids contain sn-glycerol-3-phosphate esterified with fatty acids at the sn-1 and sn-2 positions. The reaction starts from a glycerone phosphate (dihydroxyacetone phosphate) produced in glycolysis. The glycerone phosphate is transformed to a sn-glycerol 3-phosphate (glycerol 3 phosphate) by NADPH driven glycerol-3-phosphate dehydrogenase. Sn-glycerol 3-phosphate is transformed to a 1-acyl-sn-glycerol 3-phosphate(1-oleyl-2-lyso-phosphatidate , 1-palmitoylglycerol 3-phosphate , 1-stearoyl-sn-glycerol 3-phosphate). This can be achieve by a sn-glycerol-3-phosphate 1-0-acyltransferase that interacts either with a long-chain acyl-CoA or with an acyl-[acp]. The 1-acyl-sn-glycerol 3-phosphate is transformed into a 1,2-diacyl-sn-glycerol 3-phosphate through a 1-acylglycerol-3-phosphate O-acyltransferase. This compound is then converted into a CPD-diacylglycerol through a CTP (phosphatidate cytididyltransferase. CPD-diacylglycerol can be transformed either to a L-1-phosphatidylserine or a L-1-phosphatidylglycerol-phosphate through a phosphatidylserine synthase or a phosphatidylglycerophosphate synthase respectively. The L-1-phosphatidylserine transforms into L-1-phosphatidylethanolamine through a phosphatidylserine decarboxylase, o the other hand L-1-phosphatidylglycerol-phosphate gets transformed into a L-1-phosphatidyl-glycerol through a phosphatidylglycerophosphatase. These 2 products combines produce a cardiolipin and a ethanolamine. The L-1 phosphatidyl-glycerol can also interact with cardiolipin synthase resulting in a glycerol and a cardiolipin.

References
PMID 26443744